Cardiolipin Biosynthesis CL(18:2(9Z,12Z)/18:1(9Z)/20:4(5Z,8Z,11Z,14Z)/22:5(4Z,7Z,10Z,13Z,16Z)) (PW300925)

Organism: Mus musculus
Category: Metabolic
Propagated by homology from PW219212

Description
Cardiolipin (CL) is an important component of the inner mitochondrial membrane where it constitutes about 20% of the total lipid composition. It is essential for the optimal function of numerous enzymes that are involved in mitochondrial energy metabolism (Wikipedia). Cardiolipin biosynthesis occurs mainly in the mitochondria, but there also exists an alternative synthesis route for CDP-diacylglycerol that takes place in the endoplasmic reticulum. This second route may supplement this pathway. All membrane-localized enzymes are coloured dark green in the image. First, dihydroxyacetone phosphate (or glycerone phosphate) from glycolysis is used by the cytosolic enzyme glycerol-3-phosphate dehydrogenase [NAD(+)] to synthesize sn-glycerol 3-phosphate. Second, the mitochondrial outer membrane enzyme glycerol-3-phosphate acyltransferase esterifies an acyl-group to the sn-1 position of sn-glycerol 3-phosphate to form 1-acyl-sn-glycerol 3-phosphate (lysophosphatidic acid or LPA). Third, the enzyme 1-acyl-sn-glycerol-3-phosphate acyltransferase converts LPA into phosphatidic acid (PA or 1,2-diacyl-sn-glycerol 3-phosphate) by esterifying an acyl-group to the sn-2 position of the glycerol backbone. PA is then transferred to the inner mitochondrial membrane to continue cardiolipin synthesis. Fourth, magnesium-dependent phosphatidate cytidylyltransferase catalyzes the conversion of PA into CDP-diacylglycerol. Fifth, CDP-diacylglycerol--glycerol-3-phosphate 3-phosphatidyltransferase synthesizes phosphatidylglycerophosphate (PGP). Sixth, phosphatidylglycerophosphatase and protein-tyrosine phosphatase dephosphorylates PGP to form phosphatidylglycerol (PG). Last, cardiolipin synthase catalyzes the synthesis of cardiolipin by transferring a phosphatidyl group from a second CDP-diacylglycerol to PG. It requires a divalent metal cation cofactor.

Reactions among these elements
1. Dihydroxyacetone phosphate + NADH => Glycerol 3-phosphate + NAD; catalyst: Glycerol-3-phosphate dehydrogenase [NAD(+)], cytoplasmic (Gpd1)
2. Linoleoyl-CoA + Glycerol 3-phosphate => Coenzyme A + LysoPA(18:2(9Z,12Z)/0:0); catalyst: Glycerol-3-phosphate acyltransferase (Gpam), glycerol-3-phosphate acyltransferase
3. LysoPA(18:2(9Z,12Z)/0:0) + Oleoyl-CoA => PA(18:2(9Z,12Z)/18:1(9Z)) + Coenzyme A; catalyst: 1-Acyl-sn-glycerol-3-phosphate acyltransferase epsilon (Agpat5)
4. Cytidine triphosphate + PA(18:2(9Z,12Z)/18:1(9Z)) => Pyrophosphate + CDP-DG(18:2(9Z,12Z)/18:1(9Z)); catalyst: Phosphatidate cytidylyltransferase 2 (Cds2)
5. CDP-DG(18:2(9Z,12Z)/18:1(9Z)) + Glycerol 3-phosphate => PGP(18:2(9Z,12Z)/18:1(9Z)) + Cytidine monophosphate; catalyst: CDP-diacylglycerol--glycerol-3-phosphate 3-phosphatidyltransferase, mitochondrial (Pgs1)

Proteins
Glycerol-3-phosphate dehydrogenase [NAD(+)], cytoplasmic (Gpd1, P13707); Glycerol-3-phosphate dehydrogenase [NAD(+)], cytoplasmic (Gpd1, Q5DTS5); 1-Acyl-sn-glycerol-3-phosphate acyltransferase epsilon (Agpat5, Q9D1E8); 1-acyl-sn-glycerol-3-phosphate acyltransferase epsilon (Agpat5, Q8CGN6); Phosphatidate cytidylyltransferase 2 (Cds2, Q99L43); Phosphatidate cytidylyltransferase 2 (Cds2, Q6NSU1); CDP-diacylglycerol--glycerol-3-phosphate 3-phosphatidyltransferase, mitochondrial (Pgs1, Q8BHF7); CDP-diacylglycerol--glycerol-3-phosphate 3-phosphatidyltransferase, mitochondrial (Pgs1, Q8R4R7); Phosphatidylglycerophosphatase and protein-tyrosine phosphatase 1 (Ptpmt1, Q66GT5); Phosphatidylglycerophosphatase and protein-tyrosine phosphatase 1 (Ptpmt1, Q9D622); Glycerol-3-phosphate acyltransferase; Cardiolipin synthase

Genes in the diagram
Gpam, Crls1

Metabolites
CDP-DG(18:2(9Z,12Z)/18:1(9Z)); CDP-DG(20:4(5Z,8Z,11Z,14Z)/22:5(4Z,7Z,10Z,13Z,16Z)); Coenzyme A; Cytidine monophosphate; Cytidine triphosphate; Dihydroxyacetone phosphate; Glycerol 3-phosphate; Hydrogen Ion; Linoleoyl-CoA; LysoPA(18:2(9Z,12Z)/0:0); NAD; NADH; Oleoyl-CoA; PA(18:2(9Z,12Z)/18:1(9Z)); PG(16:0/16:0); PGP(18:2(9Z,12Z)/18:1(9Z)); Phosphate; Pyrophosphate; Water